A KEGG organism pathway
Organism: Bradyrhizobium oligotrophicum (Prokaryotes > Bacteria > Alphaproteobacteria > Bradyrhizobium) (part 1 of 2)
Derived from the reference map by orthology, which does not show that the pathway is active here.

[Reaction sequence 1]
1. Cob(II)yrinate a,c diamide => Adenosyl cobyrinate a,c diamide. 2 ATP + 2 Cob(II)yrinate a,c diamide + [Reduced NADPH---hemoprotein reductase] <=> 2 Triphosphate + 2 Adenosyl cobyrinate a,c diamide + [Oxidized NADPH---hemoprotein reductase] (R12184, EC 2.5.1.17). Catalysed by cob(I)alamin adenosyltransferase: S58_11190; cob(I)alamin adenosyltransferase: S58_27790.
2. Adenosyl cobyrinate a,c diamide => Adenosyl cobyrinate hexaamide. Adenosyl cobyrinate a,c diamide + 4 L-Glutamine + 4 ATP + 4 H2O <=> Adenosyl cobyrinate hexaamide + 4 L-Glutamate + 4 Orthophosphate + 4 ADP (R05225, EC 6.3.5.10). Catalysed by adenosylcobyric acid synthase: S58_27780.
3. Adenosyl cobyrinate hexaamide => Adenosyl cobinamide. ATP + Adenosyl cobyrinate hexaamide + (R)-1-Aminopropan-2-ol <=> ADP + Orthophosphate + Adenosyl cobinamide (R07302, EC 6.3.1.10). Catalysed by cobalamin biosynthesis protein CobC: S58_27760; adenosylcobinamide-phosphate synthase: cobD (S58_27770).
4. Adenosyl cobinamide => Adenosyl cobinamide phosphate. Adenosyl cobinamide + ATP <=> Adenosyl cobinamide phosphate + ADP (R05221, EC 2.7.1.156). Catalysed by adenosylcobinamide kinase / adenosylcobinamide-phosphate guanylyltransferase: S58_27800. Alternatively: Adenosyl cobinamide + GTP <=> Adenosyl cobinamide phosphate + GDP (R06558, EC 2.7.1.156). Catalysed by adenosylcobinamide kinase / adenosylcobinamide-phosphate guanylyltransferase: S58_27800.
  Alternative to steps 3-4: Adenosyl cobyrinate hexaamide => Adenosyl cobinamide phosphate. Adenosyl cobyrinate hexaamide + D-1-Aminopropan-2-ol O-phosphate + ATP <=> Adenosyl cobinamide phosphate + ADP + Orthophosphate (R06529, EC 6.3.1.10). Catalysed by cobalamin biosynthesis protein CobC: S58_27760; adenosylcobinamide-phosphate synthase: cobD.
5. Adenosyl cobinamide phosphate => Adenosine-GDP-cobinamide. Adenosyl cobinamide phosphate + GTP <=> Adenosine-GDP-cobinamide + Diphosphate (R05222, EC 2.7.7.62). Catalysed by adenosylcobinamide kinase / adenosylcobinamide-phosphate guanylyltransferase: S58_27800.
6. New starting compound: Dimethylbenzimidazole => N1-(5-Phospho-alpha-D-ribosyl)-5,6-dimethylbenzimidazole. Nicotinate D-ribonucleotide + Dimethylbenzimidazole <=> Nicotinate + N1-(5-Phospho-alpha-D-ribosyl)-5,6-dimethylbenzimidazole + H+ (R04148, EC 2.4.2.21). Catalysed by nicotinate-nucleotide--dimethylbenzimidazole phosphoribosyltransferase: S58_27730.
7. N1-(5-Phospho-alpha-D-ribosyl)-5,6-dimethylbenzimidazole => alpha-Ribazole. N1-(5-Phospho-alpha-D-ribosyl)-5,6-dimethylbenzimidazole + H2O <=> alpha-Ribazole + Orthophosphate (R04594, EC 3.1.3.73). Catalysed by alpha-ribazole phosphatase: cobC (S58_27740), S58_45630.
8. Adenosine-GDP-cobinamide + alpha-Ribazole => Cobamide coenzyme. Cobamide coenzyme + GMP <=> Adenosine-GDP-cobinamide + alpha-Ribazole (R05223, EC 2.7.8.26). Catalysed by adenosylcobinamide-GDP ribazoletransferase: S58_27750.

[Reaction sequence 2 (genes listed for only part of it)]
1. GTP => Formamidopyrimidine nucleoside triphosphate. GTP + H2O <=> Formamidopyrimidine nucleoside triphosphate (R00428, EC 3.5.4.16). Catalysed by GTP cyclohydrolase IA: S58_46380, S58_49980.
2. Formamidopyrimidine nucleoside triphosphate => 2,5-Diaminopyrimidine nucleoside triphosphate. Formamidopyrimidine nucleoside triphosphate + H2O <=> 2,5-Diaminopyrimidine nucleoside triphosphate + Formate (R05046, EC 3.5.4.16). Catalysed by GTP cyclohydrolase IA: S58_46380, S58_49980.
3. 2,5-Diaminopyrimidine nucleoside triphosphate <=> 2,5-Diamino-6-(5'-triphosphoryl-3',4'-trihydroxy-2'-oxopentyl)-amino-4-oxopyrimidine (R05048, EC 3.5.4.16). Catalysed by GTP cyclohydrolase IA: S58_46380, S58_49980.
4. 2,5-Diamino-6-(5'-triphosphoryl-3',4'-trihydroxy-2'-oxopentyl)-amino-4-oxopyrimidine => 7,8-Dihydroneopterin 3'-triphosphate. 7,8-Dihydroneopterin 3'-triphosphate + H2O <=> 2,5-Diamino-6-(5'-triphosphoryl-3',4'-trihydroxy-2'-oxopentyl)-amino-4-oxopyrimidine (R04639, EC 3.5.4.16). Catalysed by GTP cyclohydrolase IA: S58_46380, S58_49980.
5. 7,8-Dihydroneopterin 3'-triphosphate => Dihydroneopterin phosphate. Reaction R04638. No gene is listed for this step.
6. Dihydroneopterin phosphate => 7,8-Dihydroneopterin. Reaction R04621. No gene is listed for this step.
  Alternative to steps 5-6: 7,8-Dihydroneopterin 3'-triphosphate => 7,8-Dihydroneopterin. 7,8-Dihydroneopterin 3'-triphosphate + 3 H2O <=> 7,8-Dihydroneopterin + 3 Orthophosphate (R04620, EC 3.1.3.1). Catalysed by alkaline phosphatase D: phoD (S58_02650).
7. 7,8-Dihydroneopterin => 6-(Hydroxymethyl)-7,8-dihydropterin. 7,8-Dihydroneopterin <=> Glycolaldehyde + 6-(Hydroxymethyl)-7,8-dihydropterin (R03504, EC 4.1.2.25). Catalysed by 7,8-dihydroneopterin aldolase/epimerase/oxygenase: S58_49310.
8. 6-(Hydroxymethyl)-7,8-dihydropterin => 6-Hydroxymethyl-7,8-dihydropterin diphosphate. ATP + 6-(Hydroxymethyl)-7,8-dihydropterin <=> AMP + 6-Hydroxymethyl-7,8-dihydropterin diphosphate (R03503, EC 2.7.6.3). Catalysed by 2-amino-4-hydroxy-6-hydroxymethyldihydropteridine diphosphokinase: S58_49320.
9. From the product of step 7: 6-(Hydroxymethyl)-7,8-dihydropterin => Dihydropteroate. 6-(Hydroxymethyl)-7,8-dihydropterin + 4-Aminobenzoate <=> Dihydropteroate + H2O (R03066, EC 2.5.1.15). Catalysed by dihydropteroate synthase: S58_49300.
10. From the product of step 8: 6-Hydroxymethyl-7,8-dihydropterin diphosphate => Dihydropteroate. 6-Hydroxymethyl-7,8-dihydropterin diphosphate + 4-Aminobenzoate <=> Diphosphate + Dihydropteroate (R03067, EC 2.5.1.15). Catalysed by dihydropteroate synthase: S58_49300.
11. Dihydropteroate => Dihydrofolate. ATP + Dihydropteroate + L-Glutamate <=> ADP + Orthophosphate + Dihydrofolate (R02237, EC 6.3.2.12, 6.3.2.17). Catalysed by dihydrofolate synthase / folylpolyglutamate synthase: S58_00950.
12. Dihydrofolate <=> Tetrahydrofolate. Tetrahydrofolate + NAD+ <=> Dihydrofolate + NADH + H+ (R00936, EC 1.5.1.3). Catalysed by dihydrofolate reductase: S58_20290. Alternatively: Tetrahydrofolate + NADP+ <=> Dihydrofolate + NADPH + H+ (R00939, EC 1.5.1.3). Catalysed by dihydrofolate reductase: S58_20290.

[Reaction sequence 3]
1. L-Aspartate => Iminoaspartate. L-Aspartate + Oxygen <=> Iminoaspartate + Hydrogen peroxide (R00481, EC 1.4.3.16). Catalysed by L-aspartate oxidase: S58_32020, S58_54960.
2. Iminoaspartate => Quinolinate. Quinolinate + 2 H2O + Orthophosphate <=> Iminoaspartate + Glycerone phosphate (R04292, EC 2.5.1.72). Catalysed by quinolinate synthase: S58_32010.
3. Quinolinate => Nicotinate D-ribonucleotide. Nicotinate D-ribonucleotide + Diphosphate + CO2 <=> Quinolinate + 5-Phospho-alpha-D-ribose 1-diphosphate (R03348, EC 2.4.2.19). Catalysed by nicotinate-nucleotide pyrophosphorylase (carboxylating): S58_32030.
4. Nicotinate D-ribonucleotide => Deamino-NAD+. ATP + Nicotinate D-ribonucleotide <=> Diphosphate + Deamino-NAD+ (R03005, EC 2.7.7.18). Catalysed by nicotinate-nucleotide adenylyltransferase: S58_04360.
5. Deamino-NAD+ => NAD+. ATP + Deamino-NAD+ + Ammonia <=> AMP + Diphosphate + NAD+ (R00189, EC 6.3.1.5). Catalysed by NAD+ synthase: S58_29730. Alternatively: ATP + Deamino-NAD+ + L-Glutamine + H2O <=> AMP + Diphosphate + NAD+ + L-Glutamate (R00257, EC 6.3.5.1). Catalysed by NAD+ synthase (glutamine-hydrolysing): S58_10500.

[Reaction sequence 4]
1. UMP <=> UDP. ATP + UMP <=> ADP + UDP (R00158, EC 2.7.4.22). Catalysed by uridylate kinase: S58_34540.
2. UDP <=> UTP. ATP + UDP <=> ADP + UTP (R00156, EC 2.7.4.6). Catalysed by nucleoside-diphosphate kinase: S58_41580.
3. UTP => CTP. ATP + UTP + Ammonia <=> ADP + Orthophosphate + CTP (R00571, EC 6.3.4.2). Catalysed by CTP synthase: S58_35310. Alternatively: ATP + UTP + L-Glutamine + H2O <=> ADP + Orthophosphate + CTP + L-Glutamate (R00573, EC 6.3.4.2). Catalysed by CTP synthase: S58_35310.
4. CTP <=> CDP. ATP + CDP <=> ADP + CTP (R00570, EC 2.7.4.6). Catalysed by nucleoside-diphosphate kinase: S58_41580.

[Reaction sequence 5]
1. Pantothenate => D-4'-Phosphopantothenate. ATP + Pantothenate <=> ADP + D-4'-Phosphopantothenate (R03018, EC 2.7.1.33). Catalysed by type I pantothenate kinase: S58_02290.
2. D-4'-Phosphopantothenate => (R)-4'-Phosphopantothenoyl-L-cysteine. CTP + D-4'-Phosphopantothenate + L-Cysteine <=> CMP + Diphosphate + (R)-4'-Phosphopantothenoyl-L-cysteine (R04231, EC 6.3.2.5). Catalysed by phosphopantothenoylcysteine decarboxylase / phosphopantothenate---cysteine ligase: S58_00840.
3. (R)-4'-Phosphopantothenoyl-L-cysteine => Pantetheine 4'-phosphate. (R)-4'-Phosphopantothenoyl-L-cysteine <=> Pantetheine 4'-phosphate + CO2 (R03269, EC 4.1.1.36). Catalysed by phosphopantothenoylcysteine decarboxylase / phosphopantothenate---cysteine ligase: S58_00840.
4. Pantetheine 4'-phosphate => Dephospho-CoA. ATP + Pantetheine 4'-phosphate <=> Diphosphate + Dephospho-CoA (R03035, EC 2.7.7.3). Catalysed by pantetheine-phosphate adenylyltransferase: S58_40190.
5. Dephospho-CoA => CoA. ATP + Dephospho-CoA <=> ADP + CoA (R00130, EC 2.7.1.24). Catalysed by dephospho-CoA kinase: S58_02130.

[Reaction sequence 6]
1. Pimeloyl-[acyl-carrier protein] => 8-Amino-7-oxononanoate. Pimeloyl-[acyl-carrier protein] + L-Alanine <=> 8-Amino-7-oxononanoate + Acyl-carrier protein + CO2 (R10124, EC 2.3.1.47). Catalysed by 8-amino-7-oxononanoate synthase: S58_51820.
2. New starting compound: Pimeloyl-CoA => 8-Amino-7-oxononanoate. Pimeloyl-CoA + L-Alanine <=> 8-Amino-7-oxononanoate + CoA + CO2 (R03210, EC 2.3.1.47). Catalysed by 8-amino-7-oxononanoate synthase: S58_51820.
3. 8-Amino-7-oxononanoate => 7,8-Diaminononanoate. S-Adenosyl-L-methionine + 8-Amino-7-oxononanoate <=> S-Adenosyl-4-methylthio-2-oxobutanoate + 7,8-Diaminononanoate (R03231, EC 2.6.1.62). Catalysed by adenosylmethionine---8-amino-7-oxononanoate aminotransferase: S58_51800.
4. 7,8-Diaminononanoate => Dethiobiotin. ATP + 7,8-Diaminononanoate + CO2 <=> ADP + Orthophosphate + Dethiobiotin (R03182, EC 6.3.3.3). Catalysed by dethiobiotin synthetase: S58_51810.
5. Dethiobiotin => Biotin. Dethiobiotin + Sulfur donor + 2 S-Adenosyl-L-methionine + 2 e- + 2 H+ <=> Biotin + 2 L-Methionine + 2 5'-Deoxyadenosine (R01078, EC 2.8.1.6). Catalysed by biotin synthase: S58_51830.

[Reaction sequence 7]
1. GTP => (8S)-3',8-Cyclo-7,8-dihydroguanosine 5'-triphosphate. GTP + S-Adenosyl-L-methionine + Reduced acceptor <=> (8S)-3',8-Cyclo-7,8-dihydroguanosine 5'-triphosphate + 5'-Deoxyadenosine + L-Methionine + Acceptor (R09394, EC 4.1.99.22). Catalysed by GTP 3',8-cyclase: S58_29560.
2. (8S)-3',8-Cyclo-7,8-dihydroguanosine 5'-triphosphate => Precursor Z. (8S)-3',8-Cyclo-7,8-dihydroguanosine 5'-triphosphate + H2O <=> Precursor Z + Diphosphate (R11372, EC 4.6.1.17). Catalysed by cyclic pyranopterin monophosphate synthase: S58_35230.
3. Precursor Z => Molybdopterin. Precursor Z + 2 Thiocarboxy-[sulfur-carrier protein] <=> Molybdopterin + 2 Sulfur-carrier protein (R09395, EC 2.8.1.12). Catalysed by molybdopterin synthase catalytic subunit: S58_62390.
4. Molybdopterin => Adenylated molybdopterin. ATP + Molybdopterin <=> Diphosphate + Adenylated molybdopterin (R09726, EC 2.7.7.75). Catalysed by molybdopterin adenylyltransferase: S58_55320.
5. Adenylated molybdopterin => Molybdoenzyme molybdenum cofactor. Adenylated molybdopterin + Molybdate <=> Molybdoenzyme molybdenum cofactor + AMP + H2O (R09735, EC 2.10.1.1). Catalysed by molybdopterin molybdotransferase: S58_35110.

[Reaction sequence 8]
1. IMP => N6-(1,2-Dicarboxyethyl)-AMP. GTP + IMP + L-Aspartate <=> GDP + Orthophosphate + N6-(1,2-Dicarboxyethyl)-AMP (R01135, EC 6.3.4.4). Catalysed by adenylosuccinate synthase: S58_61130.
2. N6-(1,2-Dicarboxyethyl)-AMP => AMP. N6-(1,2-Dicarboxyethyl)-AMP <=> Fumarate + AMP (R01083, EC 4.3.2.2). Catalysed by adenylosuccinate lyase: S58_47810.
3. AMP => ADP. ATP + AMP <=> 2 ADP (R00127, EC 2.7.4.3). Catalysed by adenylate kinase: S58_45170.
4. ADP => ATP. ATP + NDP <=> ADP + Nucleoside triphosphate (R00331, EC 2.7.4.6). Catalysed by nucleoside-diphosphate kinase: S58_41580.

[Reaction sequence 9]
1. Octanoyl-[acp] => [Lipoyl-carrier protein E2]-N6-octanoyl-L-lysine. Octanoyl-[acp] + Lipoyl-carrier protein E2 <=> [Lipoyl-carrier protein E2]-N6-octanoyl-L-lysine + Acyl-carrier protein (R12427, EC 2.3.1.181). Catalysed by lipoyl(octanoyl) transferase: S58_31330.
2. [Lipoyl-carrier protein E2]-N6-octanoyl-L-lysine => Enzyme N6-(dihydrolipoyl)lysine. [Lipoyl-carrier protein E2]-N6-octanoyl-L-lysine + [Fe-S] cluster scaffold protein carrying a [4Fe-4S]2+ cluster + 2 S-Adenosyl-L-methionine + 2 Reduced [2Fe-2S] ferredoxin + 8 H+ <=> Enzyme N6-(dihydrolipoyl)lysine + [Fe-S] cluster scaffold protein + 2 Hydrogen sulfide + 4 Fe2+ + 2 L-Methionine + 2 5'-Deoxyadenosine + 2 Oxidized [2Fe-2S] ferredoxin (R12423, EC 2.8.1.8). Catalysed by lipoyl synthase: S58_39260.
3. From the substrate of step 1: Octanoyl-[acp] => [Glycine cleavage system H]-N6-octanoyl-L-lysine. Octanoyl-[acp] + Glycine cleavage system H <=> [Glycine cleavage system H]-N6-octanoyl-L-lysine + Acyl-carrier protein (R12428, EC 2.3.1.181). Catalysed by lipoyl(octanoyl) transferase: S58_31330.
4. [Glycine cleavage system H]-N6-octanoyl-L-lysine => Dihydrolipoylprotein. [Glycine cleavage system H]-N6-octanoyl-L-lysine + [Fe-S] cluster scaffold protein carrying a [4Fe-4S]2+ cluster + 2 S-Adenosyl-L-methionine + 2 Reduced [2Fe-2S] ferredoxin + 8 H+ <=> Dihydrolipoylprotein + [Fe-S] cluster scaffold protein + 2 Hydrogen sulfide + 4 Fe2+ + 2 L-Methionine + 2 5'-Deoxyadenosine + 2 Oxidized [2Fe-2S] ferredoxin (R12424, EC 2.8.1.8). Catalysed by lipoyl synthase: S58_39260.

[Reaction sequence 10]
1. L-Glutamate => gamma-L-Glutamyl-L-cysteine. ATP + L-Glutamate + L-Cysteine <=> ADP + Orthophosphate + gamma-L-Glutamyl-L-cysteine (R00894, EC 6.3.2.2). Catalysed by glutamate---cysteine ligase: S58_07340.
2. gamma-L-Glutamyl-L-cysteine => Glutathione. ATP + gamma-L-Glutamyl-L-cysteine + Glycine <=> ADP + Orthophosphate + Glutathione (R00497, EC 6.3.2.3). Catalysed by glutathione synthase: S58_01920.

[Reaction sequence 11]
1. Uroporphyrinogen III => Precorrin 2. 2 S-Adenosyl-L-methionine + Uroporphyrinogen III <=> 2 S-Adenosyl-L-homocysteine + Precorrin 2 (R03194, EC 2.1.1.107). Catalysed by uroporphyrin-III C-methyltransferase / precorrin-2 dehydrogenase / sirohydrochlorin ferrochelatase: S58_11720; uroporphyrin-III C-methyltransferase: S58_68200.
2. Precorrin 2 => Sirohydrochlorin. Precorrin 2 + NAD+ <=> Sirohydrochlorin + NADH + H+ (R03947, EC 1.3.1.76). Catalysed by uroporphyrin-III C-methyltransferase / precorrin-2 dehydrogenase / sirohydrochlorin ferrochelatase: S58_11720.
3. Sirohydrochlorin => Cobalt-sirohydrochlorin. Sirohydrochlorin + Cobalt ion <=> Cobalt-sirohydrochlorin + 2 H+ (R05807, EC 4.99.1.3). Catalysed by sirohydrochlorin cobaltochelatase: S58_68120.
4. Cobalt-sirohydrochlorin => Cobalt-factor III. Cobalt-sirohydrochlorin + S-Adenosyl-L-methionine <=> Cobalt-factor III + S-Adenosyl-L-homocysteine (R05808, EC 2.1.1.151). Catalysed by precorrin-2/cobalt-factor-2 C20-methyltransferase: S58_27860.
5. Cobalt-factor III => Cobalt-precorrin 4. S-Adenosyl-L-methionine + Cobalt-factor III + Reduced acceptor <=> S-Adenosyl-L-homocysteine + Cobalt-precorrin 4 + Acceptor (R11580, EC 2.1.1.272). Catalysed by precorrin-3B C17-methyltransferase / cobalt-factor III methyltransferase: S58_27870.
6. Cobalt-precorrin 4 => Cobalt-precorrin 5A. Cobalt-precorrin 4 + S-Adenosyl-L-methionine <=> Cobalt-precorrin 5A + S-Adenosyl-L-homocysteine (R05810, EC 2.1.1.271). Catalysed by precorrin-4/cobalt-precorrin-4 C11-methyltransferase: S58_27910.
7. Cobalt-precorrin 5A => Cobalt-precorrin 5B. Cobalt-precorrin 5A + H2O <=> Cobalt-precorrin 5B + Acetaldehyde (R07772, EC 3.7.1.12). Catalysed by cobalt-precorrin 5A hydrolase: cobE (S58_27900).
8. Cobalt-precorrin 5B => Cobalt-precorrin 6. Cobalt-precorrin 5B + S-Adenosyl-L-methionine <=> Cobalt-precorrin 6 + S-Adenosyl-L-homocysteine (R07773, EC 2.1.1.195). Catalysed by cobalt-precorrin-5B (C1)-methyltransferase: S58_27920.
9. Cobalt-precorrin 6 => Cobalt-dihydro-precorrin 6. Cobalt-precorrin 6 + NADH + H+ <=> Cobalt-dihydro-precorrin 6 + NAD+ (R05812, EC 1.3.1.106). Catalysed by precorrin-6A/cobalt-precorrin-6A reductase: S58_27880.
10. Cobalt-dihydro-precorrin 6 => Cobalt-precorrin 7. Cobalt-dihydro-precorrin 6 + S-Adenosyl-L-methionine <=> Cobalt-precorrin 7 + S-Adenosyl-L-homocysteine + CO2 (R07774, EC 2.1.1.196). Catalysed by precorrin-6B C5,15-methyltransferase / cobalt-precorrin-6B C5,C15-methyltransferase: S58_27890.
11. Cobalt-precorrin 7 => Cobalt-precorrin 8. Cobalt-precorrin 7 + S-Adenosyl-L-methionine <=> Cobalt-precorrin 8 + S-Adenosyl-L-homocysteine (R07775, EC 2.1.1.289). Catalysed by precorrin-6B C5,15-methyltransferase / cobalt-precorrin-6B C5,C15-methyltransferase: S58_27890.
12. Cobalt-precorrin 8 <=> Cobyrinate (R05814, EC 5.4.99.60). Catalysed by precorrin-8X/cobalt-precorrin-8 methylmutase: S58_27850.
13. Cobyrinate => Cob(II)yrinate a,c diamide. Cobyrinate + 2 L-Glutamine + 2 ATP + 2 H2O <=> Cob(II)yrinate a,c diamide + 2 L-Glutamate + 2 ADP + 2 Orthophosphate (R05815, EC 6.3.5.11). Catalysed by cobyrinic acid a,c-diamide synthase: S58_27930.

[Reaction sequence 12 (genes listed for only part of it)]
1. L-Glutamate => L-Glutamyl-tRNA(Glu). tRNA(Glu) + L-Glutamate + ATP <=> L-Glutamyl-tRNA(Glu) + Diphosphate + AMP (R05578, EC 6.1.1.17). Catalysed by glutamyl-tRNA synthetase: S58_34680.
2. L-Glutamyl-tRNA(Glu) => (S)-4-Amino-5-oxopentanoate. Reaction R04109. No gene is listed for this step.
3. (S)-4-Amino-5-oxopentanoate => 5-Aminolevulinate. 5-Aminolevulinate <=> (S)-4-Amino-5-oxopentanoate (R02272, EC 5.4.3.8). Catalysed by glutamate-1-semialdehyde 2,1-aminomutase: S58_09210, S58_19200.
4. 5-Aminolevulinate => Porphobilinogen. 2 5-Aminolevulinate <=> Porphobilinogen + 2 H2O (R00036, EC 4.2.1.24). Catalysed by porphobilinogen synthase: S58_33110.
5. Porphobilinogen => Hydroxymethylbilane. 4 Porphobilinogen + H2O <=> Hydroxymethylbilane + 4 Ammonia (R00084, EC 2.5.1.61). Catalysed by hydroxymethylbilane synthase: S58_56830.
6. Hydroxymethylbilane => Uroporphyrinogen III. Hydroxymethylbilane <=> Uroporphyrinogen III + H2O (R03165, EC 4.2.1.75). Catalysed by uroporphyrinogen-III synthase: S58_03040, S58_24390.
7. Uroporphyrinogen III => Coproporphyrinogen III. Uroporphyrinogen III <=> Coproporphyrinogen III + 4 CO2 (R03197, EC 4.1.1.37). Catalysed by uroporphyrinogen decarboxylase: S58_56820.
8. Coproporphyrinogen III => Protoporphyrinogen IX. Coproporphyrinogen III + Oxygen <=> Protoporphyrinogen IX + 2 CO2 + 2 H2O (R03220, EC 1.3.3.3). Catalysed by coproporphyrinogen III oxidase: S58_55760. Alternatively: Coproporphyrinogen III + 2 S-Adenosyl-L-methionine <=> Protoporphyrinogen IX + 2 CO2 + 2 L-Methionine + 2 5'-Deoxyadenosine (R06895, EC 1.3.98.3). Catalysed by oxygen-independent coproporphyrinogen III oxidase: S58_13410.
9. Protoporphyrinogen IX => Protoporphyrin. Protoporphyrinogen IX + 3 Acceptor <=> Protoporphyrin + 3 Reduced acceptor (R12605, EC 1.3.99.-). Catalysed by protoporphyrinogen IX oxidase: S58_02100, S58_62300.
10. Protoporphyrin => Heme. Protoporphyrin + Fe2+ <=> Heme + 2 H+ (R00310, EC 4.98.1.1). Catalysed by protoporphyrin/coproporphyrin ferrochelatase: S58_64210.

[Reaction sequence 13 (genes listed for only part of it)]
1. Uroporphyrinogen III => Precorrin 2. Reaction R03194 (S58_11720, S58_68200), as in step 1 of reaction sequence 11.
2. Precorrin 2 => Precorrin 3A. S-Adenosyl-L-methionine + Precorrin 2 <=> S-Adenosyl-L-homocysteine + Precorrin 3A + H+ (R03948, EC 2.1.1.130). Catalysed by precorrin-2/cobalt-factor-2 C20-methyltransferase: S58_27860.
3. Precorrin 3A => Precorrin 3B. Precorrin 3A + Oxygen + NADH + H+ <=> Precorrin 3B + NAD+ + H2O (R05217, EC 1.14.13.83). Catalysed by precorrin-3B synthase: cobG (S58_27840).
4. Precorrin 3B => Precorrin 4. S-Adenosyl-L-methionine + Precorrin 3B <=> S-Adenosyl-L-homocysteine + Precorrin 4 (R05180, EC 2.1.1.131). Catalysed by precorrin-3B C17-methyltransferase / cobalt-factor III methyltransferase: S58_27870.
5. Precorrin 4 => Precorrin 5. S-Adenosyl-L-methionine + Precorrin 4 <=> S-Adenosyl-L-homocysteine + Precorrin 5 (R05181, EC 2.1.1.133). Catalysed by precorrin-4/cobalt-precorrin-4 C11-methyltransferase: S58_27910.
6. Precorrin 5 => Precorrin 6X. Reaction R05219. No gene is listed for this step.
7. Precorrin 6X => Precorrin 6Y. Precorrin 6Y + NADP+ <=> Precorrin 6X + NADPH + H+ (R05150, EC 1.3.1.54). Catalysed by precorrin-6A/cobalt-precorrin-6A reductase: S58_27880.
8. Precorrin 6Y => Precorrin 8X. 2 S-Adenosyl-L-methionine + Precorrin 6Y <=> 2 S-Adenosyl-L-homocysteine + Precorrin 8X + CO2 (R05149, EC 2.1.1.132). Catalysed by precorrin-6B C5,15-methyltransferase / cobalt-precorrin-6B C5,C15-methyltransferase: S58_27890.
9. Precorrin 8X <=> Hydrogenobyrinate (R05177, EC 5.4.99.61). Catalysed by precorrin-8X/cobalt-precorrin-8 methylmutase: S58_27850.
10. Hydrogenobyrinate => Hydrogenobyrinate a,c diamide. Hydrogenobyrinate + 2 L-Glutamine + 2 ATP + 2 H2O <=> Hydrogenobyrinate a,c diamide + 2 Orthophosphate + 2 L-Glutamate + 2 ADP (R05224, EC 6.3.5.9). Catalysed by cobyrinic acid a,c-diamide synthase: S58_27930.
11. Hydrogenobyrinate a,c diamide => Cob(II)yrinate a,c diamide. Hydrogenobyrinate a,c diamide + Cobalt ion + ATP + H2O <=> Cob(II)yrinate a,c diamide + Orthophosphate + ADP + H+ (R05227, EC 6.6.1.2). Catalysed by cobaltochelatase CobN: cobN (S58_27830); cobaltochelatase CobS: S58_70220; cobaltochelatase CobT: S58_70210.

[Reaction sequence 14 (genes listed for only part of it)]
1. GTP => 2,5-Diamino-6-(5-phospho-D-ribosylamino)pyrimidin-4(3H)-one. GTP + 4 H2O <=> Formate + 2,5-Diamino-6-(5-phospho-D-ribosylamino)pyrimidin-4(3H)-one + 2 Orthophosphate (R00425, EC 3.5.4.25). Catalysed by 3,4-dihydroxy 2-butanone 4-phosphate synthase / GTP cyclohydrolase II: S58_53930.
2. 2,5-Diamino-6-(5-phospho-D-ribosylamino)pyrimidin-4(3H)-one => 5-Amino-6-(5'-phosphoribosylamino)uracil. 2,5-Diamino-6-(5-phospho-D-ribosylamino)pyrimidin-4(3H)-one + H2O <=> 5-Amino-6-(5'-phosphoribosylamino)uracil + Ammonia (R03459, EC 3.5.4.26). Catalysed by diaminohydroxyphosphoribosylaminopyrimidine deaminase / 5-amino-6-(5-phosphoribosylamino)uracil reductase: S58_33190.
3. 5-Amino-6-(5'-phosphoribosylamino)uracil => 5-Amino-6-(5'-phospho-D-ribitylamino)uracil. 5-Amino-6-(5'-phospho-D-ribitylamino)uracil + NADP+ <=> 5-Amino-6-(5'-phosphoribosylamino)uracil + NADPH + H+ (R03458, EC 1.1.1.193). Catalysed by diaminohydroxyphosphoribosylaminopyrimidine deaminase / 5-amino-6-(5-phosphoribosylamino)uracil reductase: S58_33190.
4. 5-Amino-6-(5'-phospho-D-ribitylamino)uracil => 5-Amino-6-(1-D-ribitylamino)uracil. Reaction R07280. No gene is listed for this step.
5. New starting compound: D-Ribulose 5-phosphate => L-3,4-Dihydroxybutan-2-one 4-phosphate. D-Ribulose 5-phosphate <=> L-3,4-Dihydroxybutan-2-one 4-phosphate + Formate (R07281, EC 4.1.99.12). Catalysed by 3,4-dihydroxy 2-butanone 4-phosphate synthase / GTP cyclohydrolase II: S58_53930.

Name of this pathway: Biosynthesis of cofactors - Bradyrhizobium oligotrophicum
KEGG pathway aol01240
Class: Pathway map
